One subsystem of AGORA2 Escherichia coli p0305293 10, a genome-scale metabolic model of Escherichia coli p0305293 10, version 2.01: 46 reactions and 24 genes.

1. Ethanolamine ammonia-lyase, EC 4.3.1.7
   Ethanolamine => Acetaldehyde + Ammonium  (cytosol)
   Genes: ECP030529310_RS10075 or ECP030529310_RS10080

2. glucosamine-1-phosphate N-acetyltransferase, EC 2.3.1.157
   Acetyl-CoA + D-Glucosamine 1-phosphate => N-Acetyl-D-glucosamine 1-phosphate + Coenzyme A + proton  (cytosol)
   Genes: 1116098.3.4376_5_4.peg

3. glutamine synthetase (uaaAgld), EC 6.3.1.2
   ATP + Ammonium + Undecaprenyl-diphospho-N-acetylmuramoyl-(N-acetylglucosamine)-L-alanyl-D-glutamyl-L-lysyl-D-alanyl-D-alanine => ADP + proton + hydrogenphosphate + Undecaprenyl-diphospho-N-acetylmuramoyl-(N-acetylglucosamine)-L-alanyl-D-glutaminyl-L-lysyl-D-alanyl-D-alanine  (cytosol)
   Genes: ECP030529310_RS03045

4. 3-hydroxybutyryl-CoA dehydrogenase, EC 1.1.1.157
   3-hydroxyadipyl-CoA + Nicotinamide adenine dinucleotide => 2 proton + Nicotinamide adenine dinucleotide - reduced + 3-Oxoadipyl-CoA  (cytosol)

5. Hexadecanoyl(palmitoyl)-glycerol-3-phosphate O-acyltransferase
   Glycerol 3-phosphate + fa6coa,Iso-C16:0 CoA Isohexadecanoyl-CoA <=> 1-hexadecanoyl-sn-glycerol 3-phosphate + Coenzyme A  (cytosol)
   Genes: ECP030529310_RS02190 or (ECP030529310_RS06780 and ECP030529310_RS16675)

6. phosphoglucosamine mutase, EC 5.4.2.10
   D-Glucosamine 1-phosphate <=> D-Glucosamine 6-phosphate  (cytosol)
   Genes: 1116098.3.3840_3.peg

7. Polyglycerol-phosphate alpha-glucosyltransferase
   Prenol-45n teichoic acid + 45 UDPglucose <=> 45 proton + Prenol-45n teichoic acid-glucose substituted + 45 UDP  (cytosol)
   Genes: ECP030529310_RS22495

8. Stearoyl-glycerol-3-phosphate O-acyltransferase
   Glycerol 3-phosphate + Stearoyl-CoA (n-C18:0CoA) => 1-octadecanoyl-sn-glycerol 3-phosphate + Coenzyme A  (cytosol)
   Genes: ECP030529310_RS02190 or (ECP030529310_RS16675 and ECP030529310_RS06780)

9. Tetradecanoyl-CoA(myristoyl)-glycerol-3-phosphate O-acyltransferase
   Glycerol 3-phosphate + Tetradecanoyl-CoA (n-C14:0CoA) <=> 1-tetradecanoyl-sn-glycerol 3-phosphate + Coenzyme A  (cytosol)
   Genes: ECP030529310_RS02190 or (ECP030529310_RS16675 and ECP030529310_RS06780)

10. dTDP-4-amino-4,6-dideoxy-D-glucose transaminase, EC 2.6.1.59
   dTDP-4-dehydro-6-deoxy-alpha-D-glucose(2-) + L-glutamate => 2-Oxoglutarate + dTDP-4-amino-4,6-dideoxy-D-galactose  (cytosol)
   Genes: ECP030529310_RS03420

11. dTDP-4-amino-4,6-dideoxy-D-glucose acetyltransferase, EC 2.3.1.210
   Acetyl-CoA + dTDP-4-amino-4,6-dideoxy-D-galactose => Coenzyme A + dTDP-4-acetamido-4,6-dideoxy-D-galactose + proton  (cytosol)
   Genes: ECP030529310_RS03425

12. DTDP-4-Dehydrorhamnose 3, 5-Epimerase, EC 5.1.3.13
   dTDP-4-dehydro-6-deoxy-alpha-D-glucose(2-) => dTDP-4-dehydro-6-deoxy-L-mannose(2-)  (cytosol)
   Genes: ECP030529310_RS11915

13. Myristoyl-lipoteichoic acid synthesis n=24 linked glucose substituted
   Myristoyllipoteichoic acid (n=24), linked, unsubstituted + 24 UDPglucose <=> 24 proton + Myristoyllipoteichoic acid (n=24), linked, glucose substituted + 24 UDP  (cytosol)
   Genes: ECP030529310_RS22495

14. Palmitoyl-lipoteichoic acid synthesis n=24 linked glucose substituted
   Palmitoyllipoteichoic acid (n=24), linked, unsubstituted + 24 UDPglucose <=> 24 proton + Palmitoyllipoteichoic acid (n=24), linked, glucose substituted + 24 UDP  (cytosol)
   Genes: ECP030529310_RS22495

15. Stearoyl-lipoteichoic acsd synthesis n=24 linked glucose substituted
   Stearoyllipoteichoic acid (n=24), linked, unsubstituted + 24 UDPglucose <=> 24 proton + Stearoyllipoteichoic acid (n=24), linked, glucose substituted + 24 UDP  (cytosol)
   Genes: ECP030529310_RS22495

16. Anteisopentadecanoyl-lipoteichoic acid synthesis n=24 linked glucose substituted
   Anteisopentadecanoyllipoteichoic acid (n=24), linked, unsubstituted + 24 UDPglucose <=> Anteisopentadecanoyllipoteichoic acid (n=24), linked, glucose substituted + 24 proton + 24 UDP  (cytosol)
   Genes: ECP030529310_RS22495

17. Anteisoheptadecanoyl-lipoteichoic acid synthesis n=24 linked glucose substituted
   Anteisoheptadecanoyllipoteichoic acid (n=24), linked, unsubstituted + 24 UDPglucose <=> Anteisoheptadecanoyllipoteichoic acid (n=24), linked, glucose substituted + 24 proton + 24 UDP  (cytosol)
   Genes: ECP030529310_RS22495

18. Isotetradecanoyl-lipoteichoic acid synthesis n=24 linked glucose substituted
   Isotetradecanoyllipoteichoic acid (n=24), linked, unsubstituted + 24 UDPglucose <=> 24 proton + Isotetradecanoyllipoteichoic acid (n=24), linked, glucose substituted + 24 UDP  (cytosol)
   Genes: ECP030529310_RS22495

19. Isopentadecanoyl-lipoteichoic acid synthesis n=24 linked glucose substituted
   Isopentadecanoyllipoteichoic acid (n=24), linked, unsubstituted + 24 UDPglucose <=> 24 proton + Isopentadecanoyllipoteichoic acid (n=24), linked, glucose substituted + 24 UDP  (cytosol)
   Genes: ECP030529310_RS22495

20. Isohexadecanoyl-lipoteichoic acid synthesis n=24 linked glucose substituted
   Isohexadecanoyllipoteichoic acid (n=24), linked, unsubstituted + 24 UDPglucose <=> 24 proton + Isohexadecanoyllipoteichoic acid (n=24), linked, glucose substituted + 24 UDP  (cytosol)
   Genes: ECP030529310_RS22495

21. Isoheptadecanoyl-lipoteichoic acid synthesis n=24 linked glucose substituted
   Isoheptadecanoyllipoteichoic acid (n=24), linked, unsubstituted + 24 UDPglucose <=> 24 proton + Isoheptadecanoyllipoteichoic acid (n=24), linked, glucose substituted + 24 UDP  (cytosol)
   Genes: ECP030529310_RS22495

22. myristoyl-lipoteichoic acid synthesis (n=24), linked, N-acetylglucosamine substituted, EC 2.7.8.-
   Myristoyllipoteichoic acid (n=24), linked, unsubstituted + 24 UDP-N-acetyl-alpha-D-glucosamine(2-) <=> 24 proton + Myristoyllipoteichoic acid (n=24), linked, N-acetyl-D-glucosamine + 24 UDP  (cytosol)
   Genes: ECP030529310_RS03455

23. palmitoyl-lipoteichoic acid synthesis (n=24), linked, N-acetylglucosamine substituted, EC 2.7.8.-
   Palmitoyllipoteichoic acid (n=24), linked, unsubstituted + 24 UDP-N-acetyl-alpha-D-glucosamine(2-) <=> 24 proton + Palmitoyllipoteichoic acid (n=24), linked, N-acetyl-D-glucosamine + 24 UDP  (cytosol)
   Genes: ECP030529310_RS03455

24. stearoyl-lipoteichoic acid synthesis (n=24), linked, N-acetylglucosamine substituted, EC 2.7.8.-
   Stearoyllipoteichoic acid (n=24), linked, unsubstituted + 24 UDP-N-acetyl-alpha-D-glucosamine(2-) <=> 24 proton + Stearoyllipoteichoic acid (n=24), linked, N-acetyl-D-glucosamine + 24 UDP  (cytosol)
   Genes: ECP030529310_RS03455

25. anteisopentadecanoyl-lipoteichoic acid synthesis (n=24), linked, N-acetylglucosamine substituted, EC 2.7.8.-
   Anteisopentadecanoyllipoteichoic acid (n=24), linked, unsubstituted + 24 UDP-N-acetyl-alpha-D-glucosamine(2-) <=> Anteisopentadecanoyllipoteichoic acid (n=24), linked, N-acetyl-D-glucosamine + 24 proton + 24 UDP  (cytosol)
   Genes: ECP030529310_RS03455

26. anteisoheptadecanoyl-lipoteichoic acid synthesis (n=24), linked, N-acetylglucosamine substituted, EC 2.7.8.-
   Anteisoheptadecanoyllipoteichoic acid (n=24), linked, unsubstituted + 24 UDP-N-acetyl-alpha-D-glucosamine(2-) <=> Anteisoheptadecanoyllipoteichoic acid (n=24), linked, N-acetyl-D-glucosamine + 24 proton + 24 UDP  (cytosol)
   Genes: ECP030529310_RS03455

27. isotetradecanoyl-lipoteichoic acid synthesis (n=24), linked, N-acetylglucosamine substituted, EC 2.7.8.-
   Isotetradecanoyllipoteichoic acid (n=24), linked, unsubstituted + 24 UDP-N-acetyl-alpha-D-glucosamine(2-) <=> 24 proton + Isotetradecanoyllipoteichoic acid (n=24), linked, N-acetyl-D-glucosamine + 24 UDP  (cytosol)
   Genes: ECP030529310_RS03455

28. isopentadecanoyl-lipoteichoic acid synthesis (n=24), linked, N-acetylglucosamine substituted, EC 2.7.8.-
   Isopentadecanoyllipoteichoic acid (n=24), linked, unsubstituted + 24 UDP-N-acetyl-alpha-D-glucosamine(2-) <=> 24 proton + Isopentadecanoyllipoteichoic acid (n=24), linked, N-acetyl-D-glucosamine + 24 UDP  (cytosol)
   Genes: ECP030529310_RS03455

29. isohexadecanoyl-lipoteichoic acid synthesis (n=24), linked, N-acetylglucosamine substituted, EC 2.7.8.-
   Isohexadecanoyllipoteichoic acid (n=24), linked, unsubstituted + 24 UDP-N-acetyl-alpha-D-glucosamine(2-) <=> 24 proton + Isohexadecanoyllipoteichoic acid (n=24), linked, N-acetyl-D-glucosamine + 24 UDP  (cytosol)
   Genes: ECP030529310_RS03455

30. isoheptadecanoyl-lipoteichoic acid synthesis (n=24), linked, N-acetylglucosamine substituted, EC 2.7.8.-
   Isoheptadecanoyllipoteichoic acid (n=24), linked, unsubstituted + 24 UDP-N-acetyl-alpha-D-glucosamine(2-) <=> 24 proton + Isoheptadecanoyllipoteichoic acid (n=24), linked, N-acetyl-D-glucosamine + 24 UDP  (cytosol)
   Genes: ECP030529310_RS03455

31. UDP-N-acetylenolpyruvoylglucosamine reductase, EC 1.1.1.158
   proton + Nicotinamide adenine dinucleotide phosphate - reduced + UDP-N-acetyl-3-O-(1-carboxyvinyl)-D-glucosamine => Nicotinamide adenine dinucleotide phosphate + UDP-N-acetylmuramate  (cytosol)
   Genes: ECP030529310_RS21135

32. UDP-N-acetylmuramoyl-L-alanine synthetase, EC 6.3.2.8
   L-alanine + ATP + UDP-N-acetylmuramate => ADP + proton + hydrogenphosphate + UDP-N-acetylmuramoyl-L-alanine  (cytosol)
   Genes: ECP030529310_RS21675

33. UDP-N-acetylmuramoyl-L-alanyl-D-glutamate synthetase, EC 6.3.2.9
   ATP + D-Glutamate + UDP-N-acetylmuramoyl-L-alanine => ADP + proton + hydrogenphosphate + UDP-N-acetylmuramoyl-L-alanyl-D-glutamate  (cytosol)
   Genes: ECP030529310_RS21690

34. UDP-N-acetylmuramoyl-L-alanyl-D-glutamyl-meso-2,6-diaminopimelate synthetase, EC 6.3.2.13
   meso-2,6-Diaminoheptanedioate + ATP + UDP-N-acetylmuramoyl-L-alanyl-D-glutamate => ADP + proton + hydrogenphosphate + UDP-N-acetylmuramoyl-L-alanyl-D-gamma-glutamyl-meso-2,6-diaminopimelate  (cytosol)
   Genes: ECP030529310_RS21705

35. UDP-N-acetylmuramoyl-L-alanyl-D-glutamyl-meso-2,6-diaminopimeloyl-D-alanyl-D-alanine synthetase, EC 6.3.2.15
   D-Alanyl-D-alanine + ATP + UDP-N-acetylmuramoyl-L-alanyl-D-gamma-glutamyl-meso-2,6-diaminopimelate => ADP + proton + hydrogenphosphate + UDP-N-acetylmuramoyl-L-alanyl-D-glutamyl-meso-2,6-diaminopimeloyl-D-alanyl-D-alanine  (cytosol)

36. phospho-N-acetylmuramoyl-pentapeptide-transferase (meso-2,6-diaminopimelate), EC 2.7.8.13
   Undecaprenyl phosphate + UDP-N-acetylmuramoyl-L-alanyl-D-glutamyl-meso-2,6-diaminopimeloyl-D-alanyl-D-alanine => Undecaprenyl-diphospho-N-acetylmuramoyl-L-alanyl-D-glutamyl-meso-2,6-diaminopimeloyl-D-alanyl-D-alanine + UMP  (cytosol)
   Genes: ECP030529310_RS21695

37. UDP-N-acetylglucosamine-N-acetylmuramyl-(pentapeptide)pyrophosphoryl-undecaprenol N-acetylglucosamine transferase, EC 2.4.1.227
   UDP-N-acetyl-alpha-D-glucosamine(2-) + Undecaprenyl-diphospho-N-acetylmuramoyl-L-alanyl-D-glutamyl-meso-2,6-diaminopimeloyl-D-alanyl-D-alanine => proton + Undecaprenyl-diphospho-N-acetylmuramoyl-(N-acetylglucosamine)-L-ala-D-glu-meso-2,6-diaminopimeloyl-D-ala-D-ala + UDP  (cytosol)
   Genes: ECP030529310_RS21680

38. glutamine synthetase (uaagmda), EC 6.3.1.2
   ATP + Ammonium + Undecaprenyl-diphospho-N-acetylmuramoyl-(N-acetylglucosamine)-L-ala-D-glu-meso-2,6-diaminopimeloyl-D-ala-D-ala => ADP + proton + hydrogenphosphate + Undecaprenyl-diphospho-N-acetylmuramoyl-(N-acetylglucosamine)-L-alanyl-D-glutaminyl-meso-2,6-diaminopimeloyl-D-alanyl-D-alanine  (cytosol)
   Genes: ECP030529310_RS03045

39. Peptidoglycan subunit synthesis
   Peptidoglycan polymer (n-1 subunits) + proton + Undecaprenyl-diphospho-N-acetylmuramoyl-(N-acetylglucosamine)-L-ala-D-glu-meso-2,6-diaminopimeloyl-D-ala-D-ala => Peptidoglycan polymer (n subunits) + Carbon dioxide + Undecaprenyl diphosphate  (cytosol)
   Genes: ECP030529310_RS21400 or ECP030529310_RS05435

40. undecaprenyl-diphosphatase, EC 3.6.1.27
   Water + Undecaprenyl diphosphate => proton + hydrogenphosphate + Undecaprenyl phosphate  (cytosol)
   Genes: ECP030529310_RS06790

41. UDP-N-acetylglucosamine:undecaprenylphosphate N-acetylglucosamine -1-phosphate transferase, EC 2.7.8.33
   UDP-N-acetyl-alpha-D-glucosamine(2-) + Undecaprenyl phosphate => UMP + Undecaprenyl diphospho N-acetyl-glucosamine  (cytosol)
   Genes: ECP030529310_RS03455

42. phospho-N-acetylmuramoyl-pentapeptide-transferase (gamma-glutamate), EC 2.7.8.13
   UDP-N-acetylmuramoyl-L-alanyl-gamma-D-glutamyl-L-lysyl-D-alanyl-D-alanine + Undecaprenyl phosphate => Undecaprenyl-diphospho-N-acetylmuramoyl-L-alanyl-gamma-D-glutamyl-L-lysyl-D-alanyl-D-alanine + UMP  (cytosol)
   Genes: ECP030529310_RS21695

43. UDP-N-acetylglucosamine-N-acetylmuramyl-(pentapeptide)pyrophosphoryl-undecaprenol N-acetylglucosamine transferase, EC 2.4.1.227
   Undecaprenyl-diphospho-N-acetylmuramoyl-L-alanyl-gamma-D-glutamyl-L-lysyl-D-alanyl-D-alanine + UDP-N-acetyl-alpha-D-glucosamine(2-) => proton + Undecaprenyl-diphospho-N-acetylmuramoyl-(N-acetylglucosamine)-L-alanyl-gamma-D-glutamyl-L-lysyl-D-alanyl-D-alanine + UDP  (cytosol)
   Genes: ECP030529310_RS21680

44. glutamine synthetase (uaaGgla), EC 6.3.1.2
   ATP + Ammonium + Undecaprenyl-diphospho-N-acetylmuramoyl-(N-acetylglucosamine)-L-alanyl-gamma-D-glutamyl-L-lysyl-D-alanyl-D-alanine => ADP + proton + hydrogenphosphate + Undecaprenyl-diphospho-N-acetylmuramoyl-(N-acetylglucosamine)-L-alanyl-D-isoglutaminyl-L-lysyl-D-alanyl-D-alanine  (cytosol)
   Genes: ECP030529310_RS03045

45. Undecaprenyl diphosphate synthase, EC 2.5.1.31
   Farnesyl diphosphate + 8 Isopentenyl diphosphate => 8 Diphosphate + Undecaprenyl diphosphate  (cytosol)
   Genes: ECP030529310_RS21285

46. URFGTT, EC 2.1.1.-
   2-Octaprenyl-6-methoxy-1,4-benzoquinone + S-Adenosyl-L-methionine => 2-Octaprenyl-3-methyl-6-methoxy-1,4-benzoquinone + S-Adenosyl-L-homocysteine + proton  (cytosol)
   Genes: 1116098.3.4470_13.peg

Genes: ECP030529310_RS03455, ECP030529310_RS10075, ECP030529310_RS10080, 1116098.3.4376_5_4.peg, ECP030529310_RS03045, ECP030529310_RS02190, ECP030529310_RS06780, ECP030529310_RS16675, ECP030529310_RS21695, ECP030529310_RS21400, ECP030529310_RS05435, 1116098.3.3840_3.peg, ECP030529310_RS22495, ECP030529310_RS03425, ECP030529310_RS03420, ECP030529310_RS11915, ECP030529310_RS21705, ECP030529310_RS21680, ECP030529310_RS21690, ECP030529310_RS21675, ECP030529310_RS21135, ECP030529310_RS06790, ECP030529310_RS21285, 1116098.3.4470_13.peg

Subsystem: Cell wall biosynthesis